AGORA2 Salmonella enterica subsp enterica serovar Heidelberg str 41563: Lysine metabolism
Organism: Salmonella enterica subsp enterica serovar Heidelberg str 41563
22 reactions and 25 genes.

1. 2-oxodipate:lipoamide 2-oxidoreductase(decarboxylating and acceptor-succinylating)
   2-oxoadipate(2-) + CoA + NAD+ -> CO2 + glutaryl-CoA(5-) + NADH  (cytosol)
   Genes: WP_000972962.1

2. Lysine biosynthesis AAA pathway 2/AcetylCoA to Lysine
   N2-Acetyl-L-aminoadipyl-delta-phosphate + NADPH -> N2-Acetyl-L-aminoadipate semialdehyde + NADP+ + phosphate  (cytosol)
   Genes: SEEH1563_RS39305 or WP_000799940.1 or WP_001289138.1

3. N2-(D-1-carboxylethyl)-L-lysine:NADP+ oxidoreductase (L-lysine-forming)
   H2O + Lysopine + NADP+ <-> H+ + L-lysine + NADPH + Pyruvate  (cytosol)
   Genes: SEEH1563_RS33890 or WP_000412193.1

4. Lysine 2,3-aminomutase (EC 5.4.3.2)
   L-lysine <-> (3S)-3,6-Diaminohexanoate  (cytosol)
   Genes: SEEH1563_RS28565

5. lysine decarboxylase, EC 4.1.1.18
   H+ + L-lysine -> 1,5-Diaminopentane + CO2  (cytosol)
   Genes: (WP_001278580.1 or WP_000978689.1) or SEEH1563_RS36805 or SEEH1563_RS44285

6. Cadaverine aminotranferase
   1,5-Diaminopentane + 2-Oxoglutarate -> L-glutamate + H2O + H+ + Piperideine  (cytosol)

7. 5-aminopentanoate:2-oxoglutarate aminotransferase, EC 2.6.1.48
   5-Aminopentanoate + 2-Oxoglutarate <-> L-glutamate + 5-Oxopentanoate  (cytosol)

8. succinyldiaminopimelate transaminase, EC 2.6.1.17
   2-Oxoglutarate + N-Succinyl-LL-2,6-diaminoheptanedioate <-> L-glutamate + N-Succinyl-2-L-amino-6-oxoheptanedioate  (cytosol)
   Genes: 1124941.3.2933_8.peg

9. glutarate-semialdehyde:NAD+ oxidoreductase, EC 1.2.1.20
   H2O + NAD+ + 5-Oxopentanoate <-> Glutarate + 2 H+ + NADH  (cytosol)

10. glutaryl-CoA synthetase, EC 6.2.1.6
   ATP + CoA + Glutarate -> ADP + glutaryl-CoA(5-) + phosphate  (cytosol)

11. Piperideine dehydrogenase, EC 1.5.1
   2 H2O + NAD+ + Piperideine -> 5-Aminopentanoate + H+ + NADH  (cytosol)

12. Lysine racemase
   L-lysine <-> D-lysine  (cytosol)
   Genes: SEEH1563_RS31360 or SEEH1563_RS31710

13. D-2,6-Diaminohexanoic acid 5,6-aminomutase
   D-lysine <-> 2,5-Diaminohexanoate  (cytosol)
   Genes: WP_000045257.1

14. 4-hydroxy-tetrahydrodipicolinate synthase
   L-Aspartate 4-semialdehyde + Pyruvate <-> 4-hydroxy-tetrahydrodipicolinate + H2O + H+  (cytosol)
   Genes: 1124941.3.967.peg

15. 4-hydroxy-tetrahydrodipicolinate reductase
   4-hydroxy-tetrahydrodipicolinate + H+ + NADH <-> H2O + NAD+ + 2,3,4,5-Tetrahydrodipicolinate  (cytosol)
   Genes: 1124941.3.4312.peg

16. tetrahydrodipicolinate succinylase, EC 2.3.1.117
   H2O + Succinyl-CoA + 2,3,4,5-Tetrahydrodipicolinate -> CoA + N-Succinyl-2-L-amino-6-oxoheptanedioate  (cytosol)
   Genes: 1124941.3.4132.peg

17. N-acetyl-L,L-diaminopimelate deacetylase, EC 3.5.1.47
   H2O + N6-Acetyl-LL-2,6-diaminoheptanedioate <-> LL-2,6-Diaminoheptanedioate + Acetate  (cytosol)
   Genes: 1124941.3.1432_17.peg

18. diaminopimelate epimerase, EC 5.1.1.7
   LL-2,6-Diaminoheptanedioate <-> meso-2,6-Diaminoheptanedioate  (cytosol)
   Genes: SEEH1563_RS31885 or WP_001160671.1

19. diaminopimelate decarboxylase, EC 4.1.1.20
   meso-2,6-Diaminoheptanedioate + H+ -> CO2 + L-lysine  (cytosol)
   Genes: 1124941.3.1355_21.peg or 1124941.3.4570_21.peg

20. HMR 6975, EC 2.1.1.43
   S-Adenosyl-L-methionine + Peptidyl-L-lysine -> Protein N6-Methyl-L-Lysine + S-Adenosyl-L-homocysteine  (cytosol)
   Genes: SEEH1563_RS36125

21. S-Adenosyl-L-Methionine:Cytochrome-C-L-Lysine N6-Methyltransferase, EC 2.1.1.43
   Protein N6-Methyl-L-Lysine + S-Adenosyl-L-methionine -> Protein N6,N6-dimethyl-L-lysine + S-Adenosyl-L-homocysteine  (cytosol)
   Genes: SEEH1563_RS36125

22. succinyl-diaminopimelate desuccinylase, EC 3.5.1.18
   H2O + N-Succinyl-LL-2,6-diaminoheptanedioate -> LL-2,6-Diaminoheptanedioate + Succinate  (cytosol)
   Genes: 1124941.3.961.peg